Organism: Mus musculus
Category: Metabolite Pathway / Metabolic
Propagated by homology from PW017614

## Reactions among these elements
1. Dihydroxyacetone phosphate + NADH => Glycerol 3-phosphate + NAD; catalyst: Glycerol-3-phosphate dehydrogenase [NAD(+)], cytoplasmic (Gpd1)
2. Tetradecanoyl-CoA  + Glycerol 3-phosphate => Coenzyme A + LysoPA(14:0/0:0); catalyst: Glycerol-3-phosphate acyltransferase (Gpam), glycerol-3-phosphate acyltransferase
3. LysoPA(14:0/0:0) + Osbondoyl-CoA => Coenzyme A + PA(14:0/22:5(4Z,7Z,10Z,13Z,16Z)); catalyst: 1-Acyl-sn-glycerol-3-phosphate acyltransferase (Agpat2)
4. PA(14:0/22:5(4Z,7Z,10Z,13Z,16Z)) + Water => DG(14:0/22:5(4Z,7Z,10Z,13Z,16Z)/0:0) + Phosphate; catalyst: Phosphatidate phosphatase (Lpin1)
5. DG(14:0/22:5(4Z,7Z,10Z,13Z,16Z)/0:0) + Docosanoyl-CoA => TG(14:0/22:5(4Z,7Z,10Z,13Z,16Z)/22:0) + Coenzyme A; catalyst: Diacylglycerol O-acyltransferase

## Proteins
Glycerol-3-phosphate dehydrogenase [NAD(+)], cytoplasmic (Gpd1, P13707)

## Metabolites
Coenzyme A; DG(14:0/22:5(4Z,7Z,10Z,13Z,16Z)/0:0); Dihydroxyacetone phosphate; Docosanoyl-CoA; Glycerol 3-phosphate; Hydrogen Ion; LysoPA(14:0/0:0); NAD; NADH; Osbondoyl-CoA; PA(14:0/22:5(4Z,7Z,10Z,13Z,16Z)); Phosphate; Tetradecanoyl-CoA ; TG(14:0/22:5(4Z,7Z,10Z,13Z,16Z)/22:0); Water

## Summary
A triglyceride (TG, triacylglycerol, TAG, or triacylglyceride) is an ester derived from glycerol and three fatty acids. Triglycerides are the main constituents of body fat in humans and other animals, as well as vegetable fat. They are also present in the blood to enable the bidirectional transference of adipose fat and blood glucose from the liver, and are a major component of human skin oils. (Wikipedia) De novo biosynthesis of triglycerides is also known as the phosphatidic acid pathway, and it is mainly associated with the liver and adipose tissue. All membrane-localized enzymes are coloured dark green in the image. First, dihydroxyacetone phosphate (or glycerone phosphate) from glycolysis is used by the cytosolic enzyme glycerol-3-phosphate dehydrogenase [NAD(+)] to synthesize sn-glycerol 3-phosphate. Second, the mitochondrial outer membrane enzyme glycerol-3-phosphate acyltransferase esterifies an acyl-group to the sn-1 position of sn-glycerol 3-phosphate to form 1-acyl-sn-glycerol 3-phosphate (lysophosphatidic acid or LPA). The next three steps are localized to the endoplasmic reticulum membrane. The enzyme 1-acyl-sn-glycerol-3-phosphate acyltransferase converts LPA into phosphatidic acid (1,2-diacyl-sn-glycerol 3-phosphate) by esterifying an acyl-group to the sn-2 position of the glycerol backbone. Next, magnesium-dependent phosphatidate phosphatase catalyzes the conversion of phosphatidic acid into diacylglycerol. Last, the enzyme diacylglycerol O-acyltransferase synthesizes triacylglycerol from diacylglycerol and a fatty acyl-CoA.

## References
PMID 3027100, PMID 3755721, PMID 3015943, PMID 1721057, PMID 16682971, PMID 16141072, PMID 9299423, PMID 14656967, PMID 15367102, PMID 11792863, PMID 11138012, PMID 9789033

Pathway: De Novo Triacylglycerol Biosynthesis TG(14:0/22:5(4Z,7Z,10Z,13Z,16Z)/22:0) (SMP0132131, PW133799)